Mergem of iBsu1103v2 translated to bigg (mergem v1.1.0) (felipeg210303/Bacillus_GEMs_Paper): Folate Metabolism
Organism: an organism or community that the file does not name
4 reactions and 3 genes.
The model file names no subsystems; reactions are grouped by the subsystem or pathway that their identifiers have in BiGG, VMH, KEGG or MetaCyc, so a group may be only a fragment of its pathway.

- ABEE_C7H6NO2 + 7,8-Dihydropterin pyrophosphate => PPi_H2O7P2 + Dihydropteroate_C14H13N6O3 in the cytosol. 2-Amino-4-hydroxy-6-hydroxymethyl-7,8-dihydropteridine- (EC 2.5.1.15), encoded by peg.77.
- H2O_H2O + 5-10-Methenyltetrahydrofolate_C20H20N7O6 <=> H+_H + 10-Formyltetrahydrofolate_C20H21N7O7 in the cytosol. 5,10-Methenyltetrahydrofolate 5-hydrolase(decyclizing) (EC 6.3.4.3), encoded by peg.2435.
- ATP_C10H13N5O13P3 + Formate_CHO2 + Tetrahydrofolate_C19H21N7O6 <=> ADP_C10H13N5O10P2 + Phosphate_HO4P + 10-Formyltetrahydrofolate_C20H21N7O7 in the cytosol. Formatetetrahydrofolate ligase (ADP-forming) (EC 3.5.4.9), encoded by peg.2435.
- NADP_C21H26N7O17P3 + 5-Methyltetrahydrofolate_C20H23N7O6 <=> NADPH_C21H27N7O17P3 + H+_H + 5-10-Methylenetetrahydrofolate_C20H21N7O6 in the cytosol. 5-methyltetrahydrofolateNADP+ oxidoreductase (EC 1.5.1.20), encoded by peg.1101.

Genes: peg.77, peg.2435, peg.1101